Lysine Biosynthesis DAP Pathway in Burkholderia pseudomallei K96243
Subsystem of Burkholderia pseudomallei K96243 SEED model (ModelSEED/ProjectNotebooks), a genome-scale metabolic model of Burkholderia pseudomallei K96243. It holds 7 reactions and 11 genes.

reaction | equation | compartment | EC | gene rule | PMID
rxn01644: L-Aspartate-4-semialdehyde hydro-lyase (adding pyruvate and | Pyruvate + L-Aspartate4-semialdehyde → 2 H2O + H+ + Dihydrodipicolinate | cytosol | 4.2.1.52 | (peg.2790) or (peg.3309) or (peg.4536) | -
rxn02929: 2,3,4,5-Tetrahydrodipicolinate:NADP+ oxidoreductase | NADP + tetrahydrodipicolinate ⇌ NADPH + H+ + Dihydrodipicolinate | cytosol | 1.3.1.26 | peg.5313 | -
rxn01973: N-Succinyl-LL-2,6-diaminoheptanedioate amidohydrolase | H2O + N-Succinyl-L-2,6-diaminopimelate ⇌ Succinate + LL-2,6-Diaminopimelate | cytosol | 3.5.1.18 | peg.4549 | -
rxn01974: LL-2,6-Diaminoheptanedioate 2-epimerase | LL-2,6-Diaminopimelate ⇌ meso-2,6-Diaminopimelate | cytosol | 5.1.1.7 | peg.3018 | -
rxn00313: meso-2,6-Diaminoheptanedioate carboxy-lyase | H+ + meso-2,6-Diaminopimelate → CO2 + L-Lysine | cytosol | 4.1.1.20 | (peg.2548) or (peg.5332) or (peg.728) | -
rxn03031: Succinyl-CoA:2,3,4,5-tetrahydropyridine-2,6-dicarboxylate | H2O + Succinyl-CoA + tetrahydrodipicolinate ⇌ CoA + N-Succinyl-L-2-amino-6-oxopimelate | cytosol | 2.3.1.117 | peg.4518 | -
rxn03087: N-Succinyl-L-2,6-diaminoheptanedioate:2-ocoglytarate | 2-Oxoglutarate + N-Succinyl-L-2,6-diaminopimelate ⇌ L-Glutamate + N-Succinyl-L-2-amino-6-oxopimelate | cytosol | 2.6.1.17 | peg.4517 | -